One subsystem of AGORA2 Streptococcus pneumoniae GA47562, a genome-scale metabolic model of Streptococcus pneumoniae GA47562, version 2.01: 15 reactions and 18 genes.

1. acetaldehyde dehydrogenase (acetylating), EC 1.2.1.10
   Acetaldehyde + Coenzyme A + Nicotinamide adenine dinucleotide <=> Acetyl-CoA + proton + Nicotinamide adenine dinucleotide - reduced  (cytosol)
   Genes: CN18_RS12400

2. Acetyl-CoA:carbon-dioxide ligase (ADP-forming), EC 6.4.1.2
   Acetyl-CoA + Carboxybiotin-carboxyl-carrier protein => Holocarboxylase (biotin covalent bound to Lys residue of apoC) + Malonyl-CoA  (cytosol)
   Genes: CN18_RS04980 and CN18_RS04975

3. phosphotransacetylase, EC 2.3.1.8
   Acetyl-CoA + hydrogenphosphate <=> Acetyl phosphate + Coenzyme A  (cytosol)
   Genes: CN18_RS09250

4. acetate kinase, EC 2.7.2.1
   Acetate + ATP <=> Acetyl phosphate + ADP  (cytosol)
   Genes: CN18_RS12485

5. alcohol dehydrogenase (glycerol), EC 1.1.1.1
   D-Glyceraldehyde + proton + Nicotinamide adenine dinucleotide - reduced <=> Glycerol + Nicotinamide adenine dinucleotide  (cytosol)
   Genes: CN18_RS11440 or CN18_RS04435 or CN18_RS12400

6. Lactaldehyde Dehydrogenase, EC 1.2.1.22
   Water + (S)-lactaldehyde + Nicotinamide adenine dinucleotide => 2 proton + L-lactate + Nicotinamide adenine dinucleotide - reduced  (cytosol)
   Genes: CN18_RS13145

7. L-Lactate dehydrogenase, irreversible
   2 Ferricytochrome c + L-lactate => 2 Ferrocytochrome C + 2 proton + Pyruvate  (cytosol)
   Genes: CN18_RS06995

8. pyruvate formate lyase, EC 2.3.1.54
   Coenzyme A + Pyruvate => Acetyl-CoA + Formate  (cytosol)
   Genes: (CN18_RS05115 or CN18_RS04275) or (CN18_RS04245 or CN18_RS12110)

9. pyruvate oxidase, EC 1.2.3.3
   proton + O2 + hydrogenphosphate + Pyruvate => Acetyl phosphate + Carbon dioxide + Hydrogen peroxide  (cytosol)
   Genes: CN18_RS07470

10. L-Lactate dehydrogenase (ubiquinone), EC 1.1.2.3
   L-lactate + Ubiquinone-8 => Pyruvate + Ubiquinol-8  (cytosol)
   Genes: CN18_RS06995

11. L-Lactate dehydrogenase (menaquinone), EC 1.1.2.3
   L-lactate + Menaquinone 8 => Menaquinol 8 + Pyruvate  (cytosol)
   Genes: CN18_RS06995

12. phosphoenolpyruvate carboxylase, reversible, EC 4.1.1.31
   proton + Oxaloacetate + hydrogenphosphate <=> Carbon dioxide + Water + Phosphoenolpyruvate  (cytosol)
   Genes: CN18_RS09095

13. Dihydroxyacetone phosphotransferase, EC 2.7.1.121
   glycerone + Phosphoenolpyruvate => Dihydroxyacetone phosphate + Pyruvate  (cytosol)
   Genes: CN18_RS09530 or CN18_RS09530

14. Hydroxyacylglutathione Hydrolase, EC 3.1.2.6
   Water + (R)-S-lactoylglutathionate(1-) => Reduced glutathione + proton + D-lactate  (cytosol)
   Genes: CN18_RS10475

15. Lactoylglutathione Lyase, EC 4.4.1.5
   Reduced glutathione + methylglyoxal => (R)-S-lactoylglutathionate(1-)  (cytosol)
   Genes: CN18_RS08575

Genes: CN18_RS12400, CN18_RS04980, CN18_RS04975, CN18_RS12485, CN18_RS11440, CN18_RS04435, CN18_RS09530, CN18_RS10475, CN18_RS13145, CN18_RS08575, CN18_RS06995, CN18_RS05115, CN18_RS04275, CN18_RS04245, CN18_RS12110, CN18_RS09095, CN18_RS09250, CN18_RS07470

Subsystem: Pyruvate metabolism